One subsystem of AGORA2 Escherichia coli PA42, a genome-scale metabolic model of Escherichia coli PA42, version 2.01: 16 reactions and 9 genes.

1. 1-deoxy-D-xylulose 5-phosphate synthase, EC 4.1.3.37
   Glyceraldehyde 3-phosphate + H+ + Pyruvate → CO2 + 1-deoxy-D-xylulose 5-phosphate  (cytosol)
   Genes: 1005510.3.755.peg
   MetaNetX MNXR55306

2. 1-deoxy-D-xylulose reductoisomerase, reversible, EC 1.1.1.267
   1-deoxy-D-xylulose 5-phosphate + H+ + NADPH ⇌ 2-C-methyl-D-erythritol 4-phosphate + NADP+  (cytosol)
   Genes: ECPA42_RS23435
   MetaNetX MNXR1818

3. 2-C-methyl-D-erythritol 4-phosphate cytidylyltransferase, EC 2.7.7.60
   2-C-methyl-D-erythritol 4-phosphate + CTP + H+ → 4-(cytidine 5-diphospho)-2-C-methyl-D-erythritol + Diphosphate  (cytosol)
   Genes: ECPA42_RS07765
   MetaNetX MNXR69431

4. 4-(cytidine 5-diphospho)-2-C-methyl-D-erythritol kinase, EC 2.7.1.148
   4-(cytidine 5-diphospho)-2-C-methyl-D-erythritol + ATP → 2-phospho-4-(cytidine 5-diphospho)-2-C-methyl-D-erythritol + ADP + H+  (cytosol)
   Genes: ECPA42_RS16375
   MetaNetX MNXR1102

5. 2-C-methyl-D-erythritol 2,4-cyclodiphosphate synthase, EC 4.6.1.12
   2-phospho-4-(cytidine 5-diphospho)-2-C-methyl-D-erythritol → 2-C-methyl-D-erythritol 2,4-cyclodiphosphate + CMP  (cytosol)
   Genes: ECPA42_RS07770
   MetaNetX MNXR3474

6. 2C-methyl-D-erythritol 2,4 cyclodiphosphate dehydratase, EC 1.17.7.1
   2-C-methyl-D-erythritol 2,4-cyclodiphosphate + NADH → 1-hydroxy-2-methyl-2-(E)-butenyl 4-diphosphate + H2O + NAD+  (cytosol)
   Genes: ECPA42_RS08790
   MetaNetX MNXR55700

7. 1-hydroxy-2-methyl-2-(E)-butenyl 4-diphosphate reductase (dmpp), EC 1.17.1.2
   1-hydroxy-2-methyl-2-(E)-butenyl 4-diphosphate + H+ + NADH → Dimethylallyl diphosphate + H2O + NAD+  (cytosol)
   Genes: ECPA42_RS24130
   MetaNetX MNXR68731

8. 4-hydroxy-3-methylbut-2-enyl diphosphate reductase (NADP), reversible, EC 1.17.1.2
   1-hydroxy-2-methyl-2-(E)-butenyl 4-diphosphate + H+ + NADPH ⇌ Dimethylallyl diphosphate + H2O + NADP+  (cytosol)
   Genes: ECPA42_RS24130
   MetaNetX MNXR71767

9. 1-hydroxy-2-methyl-2-(E)-butenyl 4-diphosphate reductase (ipdp), EC 1.17.1.2
   1-hydroxy-2-methyl-2-(E)-butenyl 4-diphosphate + H+ + NADH → H2O + Isopentenyl diphosphate + NAD+  (cytosol)
   Genes: ECPA42_RS24130
   MetaNetX MNXR55660

10. geranylgeranyltranstransferase, EC 2.5.1.81
   2-trans,6-trans,10-trans-geranylgeranyl diphosphate(3-) + Isopentenyl diphosphate → all-trans-Pentaprenyl diphosphate + Diphosphate  (cytosol)
   Genes: ECPA42_RS05515
   MetaNetX MNXR71442

11. trans-pentaprenyltranstransferase, EC 2.5.1.90
   Isopentenyl diphosphate + all-trans-Pentaprenyl diphosphate → all-trans-Hexaprenyl diphosphate + Diphosphate  (cytosol)
   Genes: ECPA42_RS05515
   MetaNetX MNXR74519

12. trans-hexaprenyltranstransferase, EC 2.5.1.30
   all-trans-Hexaprenyl diphosphate + Isopentenyl diphosphate → all-trans-Heptaprenyl diphosphate + Diphosphate  (cytosol)
   Genes: ECPA42_RS05515
   MetaNetX MNXR69238

13. all-trans-Heptaprenyltransferase, EC 2.5.1.90
   all-trans-Heptaprenyl diphosphate + Isopentenyl diphosphate → all-trans-Octaprenyl diphosphate + Diphosphate  (cytosol)
   Genes: ECPA42_RS05515
   MetaNetX MNXR74518

14. prenyl transferase, EC 2.5.1.30
   Farnesyl diphosphate + 4 Isopentenyl diphosphate → all-trans-Heptaprenyl diphosphate + 4 Diphosphate  (cytosol)

15. isopentenyl-diphosphateNAD(P)+ oxidoreductase, EC 1.17.1.2
   1-hydroxy-2-methyl-2-(E)-butenyl 4-diphosphate + H+ + NADPH → H2O + Isopentenyl diphosphate + NADP+  (cytosol)
   Genes: ECPA42_RS24130
   MetaNetX MNXR57060

16. solanesyl-diphosphate:4-hydroxybenzoate nonaprenyltransferase
   4-hydroxybenzoate + all-trans-Nonaprenyl diphosphate; solanesyl diphosphate ⇌ Nonaprenyl-4-hydroxybenzoate + Diphosphate  (cytosol)
   Genes: ECPA42_RS01110

Subsystem: Terpenoid backbone biosynthesis